# Biotin metabolism - Listeria monocytogenes L99 (serotype 4a)
KEGG pathway lml00780
Organism: Listeria monocytogenes L99 (serotype 4a) (Prokaryotes > Bacteria > Bacilli > Listeria)
The steps and any description are KEGG's general ones. This genome's genes are matched to them by orthology.
Class: Metabolism > Metabolism of cofactors and vitamins

Biotin (vitamin H or vitamin B7) is the essential cofactor of biotin-dependent carboxylases, such as pyruvate carboxylase and acetyl-CoA carboxylase. Mammals cannot synthesize biotin, while in bacteria, fungi, and plants it is synthesized from pimelate thioester through different pathways. In E. coli and many organisms, pimelate thioester is derived from malonyl-ACP. The pathway starts with the methylation to malonyl-ACP methyl ester, followed by the fatty acid chain elongation cycle to form pimeloyl-ACP methyl ester, which is then demethylated to form pimeloyl-ACP. Pimeloyl-ACP is converted to biotin through the final four steps in the biotin bicyclic ring assembly, which are conserved among biotin-producing organisms. In B. subtilis, biotin is derived from pimeloyl-ACP formed by oxidative cleavage of long-chain acyl-ACPs. Some bacteria synthesize biotin from pimeloyl-CoA derived from pimelate. Biotin is covalently attached to biotin-dependent carboxylase by biotin protein ligase, also known as holocarboxylase synthase in mammals, to form an active holocarboxylase. After degradation of the biotinylated carboxylase into biocytin, it is further degraded by biotinidase to release free biotin, which is recycled in holocarboxylase synthesis. Biotin is catabolized by beta-oxidation of the valeric acid side chain or oxidation of sulfur in the heterocyclic ring.

Pimeloyl-ACP biosynthesis, BioC-BioH pathway, malonyl-ACP => pimeloyl-ACP (module M00572, partly present):
1. Malonyl-[acyl-carrier protein] => Malonyl-[acp] methyl ester. Reaction R09543. No gene is listed for this step.
2. Malonyl-[acp] methyl ester => 3-Ketoglutaryl-[acp] methyl ester. Malonyl-[acp] methyl ester + Malonyl-[acyl-carrier protein] <=> 3-Ketoglutaryl-[acp] methyl ester + CO2 + Acyl-carrier protein (R10115, EC 2.3.1.179). Catalysed by 3-oxoacyl-[acyl-carrier-protein] synthase II: fabF (lmo4a_2262).
3. 3-Ketoglutaryl-[acp] methyl ester => 3-Hydroxyglutaryl-[acp] methyl ester. 3-Ketoglutaryl-[acp] methyl ester + NADPH + H+ <=> 3-Hydroxyglutaryl-[acp] methyl ester + NADP+ (R10116, EC 1.1.1.100). Catalysed by 3-oxoacyl-[acyl-carrier protein] reductase: lmo4a_1451, fabG (lmo4a_1864), lmo4a_2881.
4. 3-Hydroxyglutaryl-[acp] methyl ester => Enoylglutaryl-[acp] methyl ester. 3-Hydroxyglutaryl-[acp] methyl ester <=> Enoylglutaryl-[acp] methyl ester + H2O (R10117, EC 4.2.1.59). Catalysed by 3-hydroxyacyl-[acyl-carrier-protein] dehydratase: fabZ (lmo4a_2526).
5. Enoylglutaryl-[acp] methyl ester => Glutaryl-[acp] methyl ester. Enoylglutaryl-[acp] methyl ester + NADPH + H+ <=> Glutaryl-[acp] methyl ester + NADP+ (R10118, EC 1.3.1.10). Catalysed by enoyl-[acyl-carrier protein] reductase I: fabI (lmo4a_0985).
6. Glutaryl-[acp] methyl ester => 3-Ketopimeloyl-[acp] methyl ester. Glutaryl-[acp] methyl ester + Malonyl-[acyl-carrier protein] <=> 3-Ketopimeloyl-[acp] methyl ester + CO2 + Acyl-carrier protein (R10119, EC 2.3.1.179). Catalysed by 3-oxoacyl-[acyl-carrier-protein] synthase II: fabF.
7. 3-Ketopimeloyl-[acp] methyl ester => 3-Hydroxypimeloyl-[acp] methyl ester. 3-Ketopimeloyl-[acp] methyl ester + NADPH + H+ <=> 3-Hydroxypimeloyl-[acp] methyl ester + NADP+ (R10120, EC 1.1.1.100). Catalysed by 3-oxoacyl-[acyl-carrier protein] reductase: lmo4a_1451, fabG, lmo4a_2881.
8. 3-Hydroxypimeloyl-[acp] methyl ester => Enoylpimeloyl-[acp] methyl ester. 3-Hydroxypimeloyl-[acp] methyl ester <=> Enoylpimeloyl-[acp] methyl ester + H2O (R10121, EC 4.2.1.59). Catalysed by 3-hydroxyacyl-[acyl-carrier-protein] dehydratase: fabZ.
9. Enoylpimeloyl-[acp] methyl ester => Pimeloyl-[acyl-carrier protein] methyl ester. Enoylpimeloyl-[acp] methyl ester + NADPH + H+ <=> Pimeloyl-[acyl-carrier protein] methyl ester + NADP+ (R10122, EC 1.3.1.10). Catalysed by enoyl-[acyl-carrier protein] reductase I: fabI.
10. Pimeloyl-[acyl-carrier protein] methyl ester => Pimeloyl-[acyl-carrier protein]. Reaction R09725. No gene is listed for this step.

Further reactions:
Biotin => Biotinyl-5'-AMP. ATP + Biotin <=> Diphosphate + Biotinyl-5'-AMP (R01074, EC 6.3.4.15). Catalysed by BirA family transcriptional regulator, biotin operon repressor / biotin---[acetyl-CoA-carboxylase] ligase: birA (lmo4a_1961).
Biotinyl-5'-AMP => Holo-[carboxylase]. Biotinyl-5'-AMP + Apo-[carboxylase] <=> AMP + Holo-[carboxylase] (R05145, EC 6.3.4.15). Catalysed by BirA family transcriptional regulator, biotin operon repressor / biotin---[acetyl-CoA-carboxylase] ligase: birA.
